One subsystem of AGORA2 Barnesiella intestinihominis YIT 11860, a genome-scale metabolic model of Barnesiella intestinihominis YIT 11860, version 2.01: 12 reactions and 15 genes.

1. Amylomaltase (maltotriose), EC 2.4.1.25
   Maltose + maltotriose → D-glucose + Maltotetraose  (cytosol)
   Genes: g.27473.CDS.1848
   MetaNetX MNXR94163

2. beta-glucosidase (methyl-alpha-D-glucoside), EC 3.2.1.21
   Water + alpha-Methyl-D-glucoside ⇌ D-glucose + methanol  (cytosol)
   Genes: g.27473.CDS.978 or g.27473.CDS.2986 or g.27473.CDS.2807 or g.27473.CDS.495 or g.27473.CDS.692
   MetaNetX MNXR94312

3. beta-glucosidase, EC 3.2.1.21
   Water + beta-Methylglucoside ⇌ D-glucose + methanol  (cytosol)
   Genes: g.27473.CDS.978 or g.27473.CDS.2986 or g.27473.CDS.2807 or g.27473.CDS.495 or g.27473.CDS.692
   MetaNetX MNXR94313

4. Amylomaltase (maltotetraose), EC 2.4.1.25
   Maltose + Maltotetraose → D-glucose + maltopentaose  (cytosol)
   Genes: g.27473.CDS.1848
   MetaNetX MNXR94164

5. Amylomaltase (maltopentaose), EC 2.4.1.25
   Maltose + maltopentaose → D-glucose + Maltohexaose  (cytosol)
   Genes: g.27473.CDS.1848
   MetaNetX MNXR94165

6. Amylomaltase (maltohexaose), EC 2.4.1.25
   Maltose + Maltohexaose → D-glucose + maltoheptaose  (cytosol)
   Genes: g.27473.CDS.1848
   MetaNetX MNXR94166

7. 1,4-beta-D-Glucan glucohydrolase, EC 3.2.1.21
   cellobiose + Water → 2 D-glucose  (cytosol)
   Genes: g.27473.CDS.978 or g.27473.CDS.2986 or g.27473.CDS.2807 or g.27473.CDS.495 or g.27473.CDS.692
   MetaNetX MNXR6106

8. Glycogen phosphorylase, EC 2.4.1.1
   Glycogen + proton + hydrogenphosphate ⇌ D-Glucose 1-phosphate + glycogen(n-1)  (cytosol)
   Genes: g.27473.CDS.1475

9. Alpha-Glucosidase, EC 3.2.1.20
   Water + Maltose → 2 D-glucose  (cytosol)
   Genes: (g.27473.CDS.2507 or g.27473.CDS.674 or g.27473.CDS.1019) or (g.27473.CDS.1143 or g.27473.CDS.389)
   KEGG R00028; MetaNetX MNXR101350

10. maltose O-acetyltransferase, EC 2.3.1.79
   Acetyl-CoA + Maltose ⇌ Acetyl-maltose + Coenzyme A  (cytosol)
   Genes: g.27473.CDS.2207 or g.27473.CDS.1060
   MetaNetX MNXR3392

11. alpha,alpha-trehalose-phosphate synthase (UDP-forming), EC 2.4.1.15
   D-Glucose 6-phosphate + UDPglucose → proton + alpha,alpha-Trehalose 6-phosphate + UDP  (cytosol)
   Genes: g.27473.CDS.379
   MetaNetX MNXR69996

12. trehalose-phosphatase, EC 3.1.3.12
   Water + alpha,alpha-Trehalose 6-phosphate → hydrogenphosphate + Trehalose  (cytosol)
   Genes: g.27473.CDS.379
   MetaNetX MNXR5121

Subsystem: Starch and sucrose metabolism